AGORA2 Acinetobacter baumannii ATCC 17978: Pentose and glucuronate interconversions
Organism: Acinetobacter baumannii ATCC 17978
3 reactions and 6 genes.

- 2,5-Dioxopentanoate + H2O + NADP+ <=> 2-Oxoglutarate + 2 H+ + NADPH in the cytosol. 2,5-dioxopentanoate:NADP+ 5-oxidoreductase (EC 1.2.1.3, 1.2.1.26), encoded by Acinetobacter_baumannii_ATCC_17978__.RAST.CDS.3289 or Acinetobacter_baumannii_ATCC_17978__.RAST.CDS.2755 or Acinetobacter_baumannii_ATCC_17978__.RAST.CDS.3242 or Acinetobacter_baumannii_ATCC_17978__.RAST.CDS.2484. MetaNetX MNXR5727.
- D-ribulose 5-phosphate(2-) <=> D-Arabinose 5-phosphate in the cytosol. arabinose-5-phosphate isomerase (EC 5.3.1.13), encoded by Acinetobacter_baumannii_ATCC_17978__.RAST.CDS.2656. MetaNetX MNXR300.
- D-Xylonate => 2-Dehydro-3-deoxy-D-xylonate + H2O in the cytosol. D-Xylonate hydro-lyase (EC 4.2.1.82), encoded by Acinetobacter_baumannii_ATCC_17978__.RAST.CDS.3241. MetaNetX MNXR8578.

Genes: Acinetobacter_baumannii_ATCC_17978__.RAST.CDS.3289, Acinetobacter_baumannii_ATCC_17978__.RAST.CDS.2755, Acinetobacter_baumannii_ATCC_17978__.RAST.CDS.3242, Acinetobacter_baumannii_ATCC_17978__.RAST.CDS.2484, Acinetobacter_baumannii_ATCC_17978__.RAST.CDS.2656, Acinetobacter_baumannii_ATCC_17978__.RAST.CDS.3241